Enterobacter-Hormaechei (paromita98/RECONSTRUCTION-OF-GENOME-SCALE-METABOLIC-MODEL): UTP and CTP de novo biosynthesis
Organism: Enterobacter hormaechei
17 reactions and 4 genes.

1. ATP:2'-deoxy-5-hydroxymethylcytidine-5'-diphosphate phosphotransferase (rxn00107_c0), EC 2.7.4.6
   ATP + 2'-Deoxy-5-hydroxymethylcytidine-5'-diphosphate <=> ADP + 2'-Deoxy-5-hydroxymethylcytidine-5'-triphosphate  (cytosol)
   Genes: NZ_CP035385_1_3458865_3458437

2. ATP:UDP phosphotransferase (rxn00117_c0), EC 2.7.4.6
   ATP + UDP <=> ADP + UTP  (cytosol)
   Genes: NZ_CP035385_1_3458865_3458437

3. UTP:ammonia ligase(ADP-forming) (rxn00410_c0), EC 6.3.4.2
   NH3 + ATP + UTP => Phosphate + 2 H+ + ADP + CTP  (cytosol)
   Genes: NZ_CP035385_1_3717362_3715740

4. ATP:CDP phosphotransferase (rxn00409_c0), EC 2.7.4.6
   ATP + CDP <=> ADP + CTP  (cytosol)
   Genes: NZ_CP035385_1_3458865_3458437

5. UTP:L-glutamine amido-ligase (ADP-forming) (rxn00412_c0), EC 6.3.4.2
   H2O + ATP + L-Glutamine + UTP => Phosphate + 2 H+ + ADP + L-Glutamate + CTP  (cytosol)
   Genes: NZ_CP035385_1_3717362_3715740

6. ATP:UMP phosphotransferase (rxn00119_c0), EC 2.7.4.22, 2.7.4.14, 2.7.4.5
   H+ + ATP + UMP <=> ADP + UDP  (cytosol)
   Genes: NZ_CP035385_1_817985_818704

7. ATP:GDP phosphotransferase (rxn00237_c0), EC 2.7.4.6
   ATP + GDP <=> ADP + GTP  (cytosol)
   Genes: NZ_CP035385_1_3458865_3458437

8. ATP:nucleoside-diphosphate phosphotransferase (rxn00238_c0), EC 2.7.4.6
   ATP + NDP <=> ADP + NTP  (cytosol)
   Genes: NZ_CP035385_1_3458865_3458437

9. ATP:CMP phosphotransferase (rxn00364_c0), EC 2.7.4.22, 2.7.4.14, 2.7.4.5
   H+ + ATP + CMP => ADP + CDP  (cytosol)
   Genes: NZ_CP035385_1_1557378_1558049 or NZ_CP035385_1_817985_818704

10. ATP:IDP phosphotransferase (rxn00515_c0), EC 2.7.4.6
   ATP + IDP <=> ADP + ITP  (cytosol)
   Genes: NZ_CP035385_1_3458865_3458437

11. ATP:dADP phosphotransferase (rxn00839_c0), EC 2.7.4.6
   ATP + dADP <=> ADP + dATP  (cytosol)
   Genes: NZ_CP035385_1_3458865_3458437

12. ATP:dCMP phosphotransferase (rxn01219_c0), EC 2.7.4.22, 2.7.4.14, 2.7.4.5
   H+ + ATP + dCMP <=> ADP + dCDP  (cytosol)
   Genes: NZ_CP035385_1_1557378_1558049 or NZ_CP035385_1_817985_818704

13. ATP:dCDP phosphotransferase (rxn01673_c0), EC 2.7.4.6
   ATP + dCDP <=> ADP + dCTP  (cytosol)
   Genes: NZ_CP035385_1_3458865_3458437

14. ATP:dGDP phosphotransferase (rxn01353_c0), EC 2.7.4.6
   ATP + dGDP <=> ADP + dGTP  (cytosol)
   Genes: NZ_CP035385_1_3458865_3458437

15. ATP:dTDP phosphotransferase (rxn01512_c0), EC 2.7.4.6
   ATP + dTDP <=> ADP + TTP  (cytosol)
   Genes: NZ_CP035385_1_3458865_3458437

16. ATP:dUDP phosphotransferase (rxn01678_c0), EC 2.7.4.6
   ATP + dUDP <=> ADP + dUTP  (cytosol)
   Genes: NZ_CP035385_1_3458865_3458437

17. ATP:dIDP phosphotransferase (rxn02517_c0), EC 2.7.4.6
   ATP + dIDP <=> ADP + dITP  (cytosol)
   Genes: NZ_CP035385_1_3458865_3458437